One subsystem of AGORA2 Escherichia coli P0304816 4, a genome-scale metabolic model of Escherichia coli P0304816 4, version 2.01: 25 reactions and 32 genes.

- Citrate <=> cis-Aconitate + Water in the cytosol. aconitase (half-reaction A, Citrate hydro-lyase) (EC 4.2.1.3), encoded by ECP03048164_RS02430 or (ECP03048164_RS09255 and ECP03048164_RS09255).
- cis-Aconitate + Water <=> Isocitrate in the cytosol. aconitase (half-reaction B, Isocitrate hydro-lyase) (EC 4.2.1.3), encoded by ECP03048164_RS02430 or (ECP03048164_RS09255 and ECP03048164_RS09255).
- Isocitrate + Nicotinamide adenine dinucleotide => 2-Oxoglutarate + Carbon dioxide + Nicotinamide adenine dinucleotide - reduced in the cytosol. isocitrate dehydrogenase NAD irreversible, no gene assigned.
- 2-Oxoglutarate + proton + Thiamine diphosphate => 3-Carboxy-1-hydroxypropyl-ThPP + Carbon dioxide in the cytosol. 2-oxoglutarate dehydrogenase (EC 1.2.4.2), encoded by 1116180.3.1074_11.peg or 1116180.3.1075_12.peg or 1116180.3.434_13.peg.
- 3-Carboxy-1-hydroxypropyl-ThPP + lipoamide <=> S-Succinyldihydrolipoamide + Thiamine diphosphate in the cytosol. 3-Carboxy-1-hydroxypropyl-ThPP:lipoamide (EC 1.2.4.2), encoded by 1116180.3.1074_11.peg or 1116180.3.1075_12.peg or 1116180.3.434_13.peg.
- Isocitrate + Nicotinamide adenine dinucleotide phosphate => 2-Oxoglutarate + Carbon dioxide + Nicotinamide adenine dinucleotide phosphate - reduced in the cytosol. Isocitrate Dehydrogenase (NADP) (EC 1.1.1.42), encoded by 1116180.3.1653_7.peg.
- Isocitrate => glyoxylate + Succinate in the cytosol. Isocitrate lyase (EC 4.1.3.1), encoded by 1116180.3.4639_41.peg.
- Flavin adenine dinucleotide oxidized + Succinate => Flavin adenine dinucleotide reduced + Fumarate in the cytosol. succinate dehydrogenase, no gene assigned.
- Fumarate + Menaquinol 8 => Menaquinone 8 + Succinate in the cytosol. fumarate reductase (EC 1.3.99.1), encoded by 1116180.3.4800_26.peg or 1116180.3.4801_24.peg.
- L-malate + Menaquinone 8 => Menaquinol 8 + Oxaloacetate in the cytosol. Malate dehydrogenase (menaquinone 8 as acceptor) (EC 1.1.5.4), encoded by 1116180.3.2652_40.peg.
- L-malate + Nicotinamide adenine dinucleotide <=> proton + Nicotinamide adenine dinucleotide - reduced + Oxaloacetate in the cytosol. Malate Dehydrogenase (EC 1.1.1.299, 1.1.1.37), encoded by 1116180.3.3767_38.peg.
- Citrate + Coenzyme A + proton <=> Acetyl-CoA + Water + Oxaloacetate in the cytosol. Oxaloacetate synthase, reversible (EC 2.3.3.1, 2.3.3.3, 4.1.3.7), encoded by 1116180.3.1068.peg.
- ATP + Oxaloacetate => ADP + Carbon dioxide + Phosphoenolpyruvate in the cytosol. phosphoenolpyruvate carboxykinase (EC 4.1.1.49), no gene assigned.
- Menaquinone 8 + Succinate => Fumarate + Menaquinol 8 in the cytosol. succinate dehydrogenase (irreversible) (menaquinone8), encoded by 1116180.3.1070_29.peg or 1116180.3.1071_33.peg.
- 2-Demethylmenaquinol 8 + Fumarate => 2-Demethylmenaquinone 8 + Succinate in the cytosol. fumarate reductase (EC 1.3.99.1), encoded by 1116180.3.4800_26.peg or 1116180.3.4801_24.peg.
- Ubiquinone-8 + Succinate => Fumarate + Ubiquinol-8 in the cytosol. succinate dehydrogenase (irreversible) (EC 1.3.5.2), encoded by 1116180.3.1070_29.peg or 1116180.3.1071_33.peg.
- Fumarate + Ubiquinol-8 => Ubiquinone-8 + Succinate in the cytosol. fumarate reductase (EC 1.3.99.1), no gene assigned.
- ATP + Coenzyme A + Succinate <=> ADP + hydrogenphosphate + Succinyl-CoA in the cytosol. succinyl-CoA synthetase (ADP-forming) (EC 6.2.1.5), encoded by 1116180.3.1076_21.peg or 1116180.3.1077_20.peg.
- dihydrolipoamide + Succinyl-CoA => S-Succinyldihydrolipoamide + Coenzyme A in the cytosol. succinyl-CoA:enzyme N6-(dihydrolipoyl)lysine S-succinyltransferase, irreversible, encoded by 1116180.3.1074_11.peg or 1116180.3.1075_12.peg or 1116180.3.434_13.peg.
- Fumarate + Water <=> L-malate in the cytosol. Fumarase (EC 4.2.1.2), encoded by 1116180.3.2191_36.peg or 1116180.3.2192_34.peg or 1116180.3.4766_35.peg or 1116180.3.4785_36.peg.
- Flavin adenine dinucleotide oxidized + L-malate => Flavin adenine dinucleotide reduced + Oxaloacetate in the cytosol. (S)-Malate:FAD oxidoreductase, irreversible, encoded by ECP03048164_RS13710.
- L-malate + Ubiquinone-8 => Oxaloacetate + Ubiquinol-8 in the cytosol. Malate dehydrogenase (ubiquinone 8 as acceptor) (EC 1.1.5.4), encoded by 1116180.3.2652_40.peg.
- L-malate + Nicotinamide adenine dinucleotide => Carbon dioxide + Nicotinamide adenine dinucleotide - reduced + Pyruvate in the cytosol. malic enzyme (NAD) (EC 1.1.1.38), encoded by ECP03048164_RS11120.
- Citrate => Acetate + Oxaloacetate in the cytosol. Citrate Lyase (EC 4.1.3.6), encoded by ECP03048164_RS05015 or ECP03048164_RS05010 or ECP03048164_RS05020.
- Flavin adenine dinucleotide reduced + Ubiquinone-8 <=> Flavin adenine dinucleotide oxidized + Ubiquinol-8 in the cytosol. succinate dehyrdogenase (EC 1.3.99.1), encoded by ((ECP03048164_RS05555 or ECP03048164_RS24595) and (ECP03048164_RS24600 or ECP03048164_RS05550 or ECP03048164_RS24855)) or ECP03048164_RS05540 or ECP03048164_RS05545.

Subsystem: Citric acid cycle